One subsystem of 702439.159 (emmamglass/Bacterial_Pathogens_GENRE_Database), a genome-scale metabolic model of Prevotella nigrescens F0103: 15 reactions and 11 genes.
The model file names no subsystems; reactions are grouped by the subsystem or pathway that their identifiers have in BiGG, VMH, KEGG or MetaCyc, so a group may be only a fragment of its pathway.
Identifiers like pit:PIN17_A1938 are KEGG genes, often of other species, which seem to stand in for this genome's matching genes.

1. Phsophatidyl-L-serine carboxy-lyase, EC 4.1.1.65
   ps_BS + H+ <=> CO2 + Phosphatidylethanolamine  (cytosol)
   Genes: pit:PIN17_A1938

2. S-Adenosyl-L-methionine:phosphatidylethanolamine N-methyltransferase, EC 2.1.1.17
   S-Adenosyl-L-methionine + Phosphatidylethanolamine <=> Phosphatidyl-N-methylethanolamine + S-Adenosyl-homocysteine + H+  (cytosol)
   Genes: sva:SVA_2165

3. S-Adenosyl-L-Methionine:Phosphatidyl-N-Dimethylethanolamine N-Methyltransferase, EC 2.1.1.71
   Phosphatidyl-N-dimethylethanolamine + S-Adenosyl-L-methionine <=> Lecithin + S-Adenosyl-homocysteine + H+  (cytosol)
   Genes: sva:SVA_2165

4. Phosphatidyl-N-Methylethanolamine N-Methyltransferase, EC 2.1.1.71
   S-Adenosyl-L-methionine + Phosphatidyl-N-methylethanolamine <=> S-Adenosyl-homocysteine + H+ + Phosphatidyl-N-dimethylethanolamine  (cytosol)
   Genes: sva:SVA_2165

5. Phosphatidylcholine phosphatidohydrolase, EC 3.1.4.4
   H2O + Lecithin <=> H+ + Choline + 1,2-diacyl-sn-glycerol 3-phosphate  (cytosol)

6. CTP:phosphatidate cytidyltransferase, EC 2.7.7.41
   CTP + 1,2-diacyl-sn-glycerol 3-phosphate <=> PPi + CDP-diacylglycerol  (cytosol)
   Genes: pit:PIN17_A0052

7. CDPdiacylglycerol:sn-glycerol-3-phosphate 3-phosphatidyltransferase, EC 2.7.8.5
   Glycerol-3-phosphate + CDP-diacylglycerol <=> Phosphatidylglycerophosphate + CMP + H+  (cytosol)
   Genes: tam:Theam_0112

8. Phosphatidylglycerophosphate phosphohydrolase, EC 3.1.3.27
   H2O + Phosphatidylglycerophosphate <=> Phosphate + Phosphatidylglycerol  (cytosol)
   Genes: pit:PIN17_A0288

9. cardiolipin synthase, EC 2.7.8.-
   2 Phosphatidylglycerol <=> Glycerol + Cardiolipin  (cytosol)
   Genes: pit:PIN17_A1006 or pit:PIN17_A1817

10. Glycerophosphodiester phosphodiesterase (Glycerophosphoethanolamine), EC 3.1.4.2, 3.1.4.46
   Glycerophosphoethanolamine + H2O => Glycerol-3-phosphate + Aminoethanol + H+  (cytosol)
   Genes: bcel:BcellWH2_02985 or bcel:BcellWH2_02986

11. 1.1.1.8-RXN, EC 1.1.1.94
   NAD + Glycerol-3-phosphate <=> NADH + H+ + Glycerone-phosphate  (cytosol)
   Genes: pit:PIN17_A1111

12. Glycerol-3-Phosphate Dehydrogenase (Nad(P)+)-(Nadp), EC 1.1.1.94
   NADP + Glycerol-3-phosphate <=> NADPH + H+ + Glycerone-phosphate  (cytosol)
   Genes: pit:PIN17_A1111

13. Sn-Glycero-3-Phosphocholine Glycerophosphohydrolase, EC 3.1.4.2, 3.1.4.46
   Glycerophosphocholine + H2O => Choline + H+ + Glycerol-3-phosphate  (cytosol)
   Genes: bcel:BcellWH2_02985 or bcel:BcellWH2_02986

14. Cholinephosphate Cytidylyltransferase, EC 2.7.7.15
   Phosphocholine + CTP <=> CDPcholine + PPi  (cytosol)
   Genes: pit:PIN17_A0659

15. 2,3-bis-(O-phytanyl)-sn-glycerol 1-phosphate:acceptor oxidoreductase, EC 1.3.99.34
   (2S)-2,3-bis{[(3R,7R,11R)-3,7,11,15-tetramethylhexadecyl]oxy}propyl phosphate + A <=> 2,3-Bis-O-(geranylgeranyl)glycerol 1-phosphate + AH2  (cytosol)

Genes: pit:PIN17_A1938, pit:PIN17_A1006, pit:PIN17_A1817, bcel:BcellWH2_02985, bcel:BcellWH2_02986, pit:PIN17_A0052, pit:PIN17_A1111, tam:Theam_0112, pit:PIN17_A0288, pit:PIN17_A0659, sva:SVA_2165

Subsystem: Glycerophospholipid metabolism